D-Glutamine and D-glutamate metabolism in Anaerocolumna xylanovorans
Subsystem of 100134.0 (lanl/friendlyNets), a genome-scale metabolic model of Anaerocolumna xylanovorans. It holds 3 reactions and 3 genes.
The model file names no subsystems; reactions are grouped by the subsystem or pathway that their identifiers have in BiGG, VMH, KEGG or MetaCyc, so a group may be only a fragment of its pathway.

reaction | equation | compartment | EC | gene rule | PMID
rxn02286_c0: UDP-N-acetylmuramate:L-alanine ligase (ADP-forming) | UDP-MurNAc + ATP + L-Alanine -> UDP-N-acetylmuramoyl-L-alanine + ADP + Phosphate + H+ | cytosol | 6.3.2.8 | SHO48193.1 | -
rxn02008_c0: UDP-N-acetylmuramoyl-L-alanine:D-glutamate ligase(ADP-forming) | D-Glutamate + ATP + UDP-N-acetylmuramoyl-L-alanine -> ADP + Phosphate + H+ + UDP-N-acetylmuramoyl-L-alanyl-D-glutamate | cytosol | 6.3.2.9 | SHO49953.1 | -
rxn00193_c0: glutamate racemase | L-Glutamate <-> D-Glutamate | cytosol | 5.1.1.3 | SHO52951.1 | -